AGORA2 Streptococcus sanguinis SK160, a genome-scale metabolic model of Streptococcus sanguinis SK160: subsystems with one or two reactions

Carbon fixation pathways in prokaryotes
1. 3-Hydroxypropionyl-CoA hydro-lyase (3HPCOAHL)
   3-hydroxypropanoyl-CoA(4-) ⇌ H2O + acryloyl-CoA(4-)  (cytosol)
   Genes: DQM63_RS02170 [WP_002901188.1]

Steroid metabolism
1. Acetyl-CoA:cortisol O-acetyltransferase (ACCOACORAT)
   Acetyl-CoA + cortisol ⇌ CoA + Hydrocortisone acetate  (cytosol)
   Genes: WP_002911670.1

Biotin metabolism
1. biotin-carboxyl-carrier-protein:carbon-dioxide ligase (ADP-forming) (BTNCLi)
   Holocarboxylase (biotin covalent bound to Lys residue of apoC) + ATP + Bicarbonate → ADP + Carboxybiotin-carboxyl-carrier protein + H+ + phosphate  (cytosol)
   Genes: (HMPREF9384_RS06410 and HMPREF9384_RS06400 and HMPREF9384_RS03885 and unknown gene) or WP_002911343.1

Atrazine degradation
1. biuret amidohydrolase (BUAMDH)
   Biuret + H2O ⇌ Allophanate + Ammonium  (cytosol)
   Genes: WP_002911802.1 or HMPREF9384_RS07065 or WP_032905622.1 or HMPREF9384_RS06345
2. Biuret amidohydrolase (BURTADH)
   Biuret + H2O + H+ ⇌ CO2 + Ammonium + Urea  (cytosol)
   Genes: WP_002911802.1 or HMPREF9384_RS07065 or WP_032905622.1 or HMPREF9384_RS06345

C5-branched dibasic acid metabolism
1. (3S)-citryl-CoA oxaloacetate-lyase (acetyl-CoA-forming) (CCOAOAAL)
   (3S)-Citryl-CoA ⇌ Acetyl-CoA + H+ + Oxaloacetate  (cytosol)
   Genes: WP_002913149.1 or HMPREF9384_RS08950
2. methyloxaloacetate carboxy-lyase (2-oxobutanoate-forming) (MOACL)
   2-Oxobutanoate + CO2 ⇌ H+ + Methyloxaloacetate  (cytosol)
   Genes: WP_002903403.1 or HMPREF9384_RS09325

Toluene degradation
1. 4-Carboxymethyl-4-methylbut-2-en-1,4-olide methylmutase (CMMBMM)
   4-Methylmuconolactone ⇌ 3-Methylmuconolactone  (cytosol)
   Genes: WP_002908404.1

Nicotine degradation
1. 2,6-dihydroxypseudooxynicotine hydrolase (DHPONHL)
   2,6-Dihydroxypseudooxynicotine + H2O ⇌ 2,6-Dihydroxypyridine + 4-Methylaminobutyrate + H+  (cytosol)
   Genes: HMPREF9384_RS06285

Heparan sulfate degradation
1. B-galactosidase (Lactulose) (GALASE_LACTL)
   H2O + Lactulose → D-Fructose + D-Galactose  (cytosol)
   Genes: 888812.3.277_15.peg

Ascorbate and aldarate metabolism
1. galactarate dehydratase (GALCTD), EC 4.2.1.42
   D-Galactarate → 5-Dehydro-4-deoxy-D-glucarate + H2O  (cytosol)
   Genes: HMPREF9384_RS07725 or HMPREF9384_RS02110 or WP_002909476.1
2. L-Gulono-1,4-lactone lactonohydrolase (LGCN14LACH)
   L-gulono-1,4-lactone + H2O ⇌ L-gulonate + H+  (cytosol)
   Genes: pth [WP_002899515.1]

Bile acid metabolism
1. Glycodeoxycholate hydrolysis by bile salt hydrolase (EC 3.5.1.24) (GDCABSHe)
   Glycodeoxycholic Acid + H2O → deoxycholic acid + Glycine + H+  (extracellular space)
   Genes: WP_002912868.1 or HMPREF9384_RS04505 or WP_002906633.1
2. Taurodeoxycholate hydrolysis by bile salt hydrolase (EC 3.5.1.24) (TDCABSHe)
   H2O + Taurodeoxycholic acid → deoxycholic acid + Taurine  (extracellular space)
   Genes: WP_002912868.1 or HMPREF9384_RS04505 or WP_002906633.1

tRNA Charging
1. glutamyl-tRNA reductase (GLUTRR), EC 1.2.1.70
   L-Glutamyl-tRNA(Glu) + H+ + NADPH → L-Glutamate 1-semialdehyde + NADP+ + tRNA (Glu)  (cytosol)
   Genes: WP_002911818.1 or HMPREF9384_RS06220
2. Glutamyl-tRNA synthetase (GLUTRS), EC 6.1.1.17
   ATP + L-glutamate + tRNA (Glu) → AMP + L-Glutamyl-tRNA(Glu) + Diphosphate  (cytosol)
   Genes: WP_002911041.1 or HMPREF9384_RS07405

Geraniol degradation
1. geranial:NAD+ oxidoreductase (GRNLOR)
   H2O + NAD+ + trans-Citral ⇌ Geranic acid + 2 H+ + NADH  (cytosol)
   Genes: DQM63_RS05785 [WP_002902935.1] or HMPREF9384_RS02990
2. 3-hydroxy-3-(4-methylpent-3-en-1-yl)glutaryl-CoA acetate-lyase (HMPGCOAAL)
   3-Hydroxy-3-(4-methylpent-3-en-1-yl)glutaryl-CoA ⇌ 7-Methyl-3-oxo-6-octenoyl-CoA + Acetate  (cytosol)
   Genes: WP_002911380.1 or HMPREF9384_RS08040

Xylene degradation
1. 2-Hydroxy-6-oxo-7-methylocta-2,4-dienoate acylhydrolase (HMODAH)
   2-Hydroxy-6-oxo-7-methylocta-2,4-dienoate + H2O ⇌ H+ + Isobutyrate, 2-Methylpropanoate + 2-Oxopent-4-enoate  (cytosol)
   Genes: HMPREF9384_RS06285
2. 2-hydroxymuconic semi-aldehyde (m-xylene) (HMSALD)
   Acetate + H+ + 2-Oxopent-4-enoate ⇌ 2-Hydroxy-6-oxo-hept-2,4-dienoate + H2O  (cytosol)
   Genes: HMPREF9384_RS06285

Glycosphingolipid metabolism
1. Beta-Galactosidase (HMR_0819), EC 3.2.1.23
   gibberellin A1(1-) + H2O → GA2 + D-Galactose  (cytosol)
   Genes: WP_032913338.1 or WP_002911137.1 or HMPREF9384_RS09615 or HMPREF9384_RS08120

Arachidonic acid metabolism
1. Glutathione Peroxidase (HMR_0960), EC 1.11.1.9
   5(S)-HPETE(1-) + 2 Reduced glutathione → 5(S)-HETE + Oxidized glutathione + H2O  (cytosol)
   Genes: WP_002912866.1

Biosynthesis of siderophore group nonribosomal peptides
1. isochorismatase (ICHORT), EC 3.3.2.1
   H2O + Isochorismate → 2,3-Dihydro-2,3-dihydroxybenzoate + Pyruvate  (cytosol)
   Genes: DQM63_RS02845 [WP_002901022.1] or WP_002902132.1 or WP_002911884.1 or HMPREF9384_RS05850

Histone phosphorylation
1. [Protein]-L-serine epimerase (LSERE)
   Protein serine ⇌ [Protein]-D-serine  (cytosol)
   Genes: WP_002909088.1 or HMPREF9384_RS00290
2. ATP:protein-L-histidine N(pi)-phosphotransferase (PHPT)
   ATP + Protein histidine → ADP + H+ + Protein N-pros-phosphohistidine  (cytosol)
   Genes: WP_002911070.1 or HMPREF9384_RS09980

Limonene and pinene degradation
1. cis-2-Methyl-5-isopropylhexa-2,5-dienal dehydrogenase (MIPHDDH)
   cis-2-Methyl-5-isopropylhexa-2,5-dienal + H2O + NAD+ ⇌ cis-2-Methyl-5-isopropylhexa-2,5-dienoic acid + 2 H+ + NADH  (cytosol)
   Genes: HMPREF9384_RS02990 or DQM63_RS05785 [WP_002902935.1]
2. trans-2-Methyl-5-isopropylhexa-2,5-dienal dehydrogenase (TMIPHDH)
   H2O + NAD+ + trans-2-Methyl-5-isopropylhexa-2,5-dienal ⇌ 2 H+ + NADH + trans-2-Methyl-5-isopropylhexa-2,5-dienoic acid  (cytosol)
   Genes: DQM63_RS05785 [WP_002902935.1] or HMPREF9384_RS02990

Primary amine metabolism
1. N-Methyl-2-oxoglutaramate methylamidohydrolase (MOGMAH)
   H2O + N-Methyl-2-oxoglutaramate ⇌ 2-Oxoglutarate + methylammonium  (cytosol)
   Genes: WP_032908266.1 or WP_002911337.1

Oxalate metabolism
1. Oxalate:CoA ligase (AMP-forming) (OXACOAL), EC 6.2.1.8
   ATP + CoA + H+ + oxalate(2-) ⇌ AMP + oxalyl-CoA + Diphosphate  (cytosol)
   Genes: HMPREF9384_RS06320

Cyanoamino acid metabolism
1. (Z)-phenylacetaldehyde-oxime hydro-lyase (PACALDOHL)
   (Z)-Phenylacetaldehyde oxime ⇌ Benzyl cyanide + H2O  (cytosol)
   Genes: WP_032913364.1 or HMPREF9384_RS05965

Oxidative phosphorylation
1. Inorganic Diphosphatase (PPA), EC 3.6.1.1
   H2O + Diphosphate → H+ + 2 phosphate  (cytosol)
   Genes: DQM63_RS08360 [WP_002899779.1] or HMPREF9384_RS00450

Lipoate metabolism
1. RE1944 (RE1944C), EC 2.3.1.65
   ATP + Lipoate ⇌ lipoyl-AMP(1-) + Diphosphate  (cytosol)
   Genes: HMPREF9384_RS03080

Isoquinoline alkaloid biosynthesis
1. (R)-reticuline:NADP+ oxidoreductase (RTCLNOR)
   1,2-Dehydroreticulinium + NADPH ⇌ NADP+ + (R)-Reticuline  (cytosol)
   Genes: WP_002911844.1

Carbon fixation in photosynthetic organisms
1. Sedoheptulose 1,7-bisphosphate 1-phosphohydrolase (S17BPH)
   H2O + Sedoheptulose 1,7-bisphosphate → phosphate + Sedoheptulose 7-phosphate  (cytosol)
   Genes: HMPREF9384_RS01950

Selenoamino acid metabolism
1. Se-Adenosylselenohomocysteine Hydrolase (SEAHCYSHYD), EC 3.3.1.1
   H2O + Se-Adenosylselenohomocysteine → Adenosine + Selenohomocysteine  (cytosol)
   Genes: HMPREF9384_RS05850 or DQM63_RS02845 [WP_002901022.1] or WP_002911884.1 or WP_002902132.1

ROS detoxification
1. Superoxide Dismutase (SPODM), EC 1.15.1.1
   2 H+ + 2 superoxide → Hydrogen peroxide + O2  (cytosol)
   Genes: HMPREF9384_RS05220
2. hydrogen peroxide reductase (thioredoxin) (THIORDXi), EC 1.11.1.7
   Hydrogen peroxide + Reduced thioredoxin → 2 H2O + Oxidized thioredoxin  (cytosol)
   Genes: WP_002912388.1 or WP_002912379.1 or HMPREF9384_RS07005 or HMPREF9384_RS09230

Taurine and hypotaurine metabolism
1. Hypotaurine:NAD+ Oxidoreductase (r0381)
   H2O + Hypotaurine + NAD+ ⇌ H+ + NADH + Taurine  (cytosol)
   Genes: WP_023916481.1
2. L-arginine:taurine amidinotransferase (TAUAT)
   L-arginine + Taurine ⇌ Ornithine + Taurocyamine  (cytosol)
   Genes: WP_032908308.1 or HMPREF9384_RS09550 or HMPREF9384_RS07035

Others
1. triphosphoribosyl-dephospho-CoA synthase (TPRDPCOAS)
   ATP + Dephospho-CoA + H+ ⇌ Adenine + 2-(5-triphosphoribosyl)-3-dephospho-CoA  (cytosol)
   Genes: WP_002898344.1 or HMPREF9384_RS02345 or HMPREF9384_RS00525 or WP_002894672.1
2. Peptide-methionine thioredoxin-disulfide S-oxidoreductase (TRDOXOX)
   H2O + Peptide-L-methionine + Oxidized thioredoxin ⇌ Peptide-L-methionine (R)-S-oxide + Reduced thioredoxin  (cytosol)
   Genes: msrB [WP_002903355.1] or WP_002912381.1 or HMPREF9384_RS09160 or HMPREF9384_RS03335

CoA catabolism
1. ATP:Pantothenate 4-Phosphotransferase (r0679), EC 2.7.1.33
   N-[(R)-pantothenoyl]-L-cysteinate + ATP ⇌ N-((R)-4-Phosphopantothenoyl)-L-cysteine + ADP + H+  (cytosol)
   Genes: HMPREF9384_RS03720

Bile acid synthesis
1. Alcohol Dehydrogenase Bile Acid Biosynthesis (r0739)
   NAD+ + 5beta-cholestane-3alpha,7alpha,26-triol ⇌ H+ + NADH + 3alpha,7alpha-dihydroxy-5beta-cholestan-26-al  (cytosol)
   Genes: HMPREF9384_RS08055 or WP_002896393.1 or HMPREF9384_RS04260 or HMPREF9384_RS06075 or HMPREF9384_RS08725 or WP_002898647.1